# Pyruvate metabolism - Streptococcus pneumoniae SPN034183 (serotype 3)
KEGG pathway spnu00620
Organism: Streptococcus pneumoniae SPN034183 (serotype 3) (Prokaryotes > Bacteria > Bacilli > Streptococcus)
Projected from a reference pathway through KEGG orthologs, so not all of it need apply to this organism.
Class: Metabolism > Carbohydrate metabolism

Pyruvate oxidation, pyruvate => acetyl-CoA (module M00307, complete in this genome)
(1) Pyruvate + Thiamin diphosphate => 2-(alpha-Hydroxyethyl)thiamine diphosphate. Pyruvate + Thiamin diphosphate <=> 2-(alpha-Hydroxyethyl)thiamine diphosphate + CO2 (R00014, EC 1.2.4.1). Catalysed by pyruvate dehydrogenase E1 component subunit alpha: pdhA (SPN034183_10480); pyruvate dehydrogenase E1 component subunit beta: pdhB (SPN034183_10470).
(2) 2-(alpha-Hydroxyethyl)thiamine diphosphate + Enzyme N6-(lipoyl)lysine <=> [Dihydrolipoyllysine-residue acetyltransferase] S-acetyldihydrolipoyllysine + Thiamin diphosphate (R03270, EC 1.2.4.1). Catalysed by pyruvate dehydrogenase E1 component subunit alpha: pdhA; pyruvate dehydrogenase E1 component subunit beta: pdhB.
(3) [Dihydrolipoyllysine-residue acetyltransferase] S-acetyldihydrolipoyllysine <=> Acetyl-CoA + Enzyme N6-(dihydrolipoyl)lysine. Acetyl-CoA + Enzyme N6-(dihydrolipoyl)lysine <=> CoA + [Dihydrolipoyllysine-residue acetyltransferase] S-acetyldihydrolipoyllysine (R02569, EC 2.3.1.12). Catalysed by pyruvate dehydrogenase E2 component (dihydrolipoyllysine-residue acetyltransferase): acoC (SPN034183_10460).
Alternative to steps 1-3: Pyruvate => Acetyl-CoA. Pyruvate + CoA + NAD+ <=> Acetyl-CoA + CO2 + NADH + H+ (R00209, EC 1.2.1.104). Catalysed by pyruvate dehydrogenase E1 component subunit alpha: pdhA; pyruvate dehydrogenase E1 component subunit beta: pdhB; dihydrolipoyl dehydrogenase: acoL (SPN034183_10450); pyruvate dehydrogenase E2 component (dihydrolipoyllysine-residue acetyltransferase): acoC.
(4) Enzyme N6-(dihydrolipoyl)lysine <=> Enzyme N6-(lipoyl)lysine. Enzyme N6-(dihydrolipoyl)lysine + NAD+ <=> Enzyme N6-(lipoyl)lysine + NADH + H+ (R07618, EC 1.8.1.4). Catalysed by dihydrolipoyl dehydrogenase: acoL.

Phosphate acetyltransferase-acetate kinase pathway, acetyl-CoA => acetate (module M00579, complete in this genome)
(1) Acetyl-CoA <=> Acetyl phosphate. Acetyl-CoA + Orthophosphate <=> CoA + Acetyl phosphate (R00230, EC 2.3.1.8). Catalysed by phosphate acetyltransferase: pta (SPN034183_10090).
(2) Acetyl phosphate <=> Acetate. ATP + Acetate <=> ADP + Acetyl phosphate (R00315, EC 2.7.2.1). Catalysed by acetate kinase: ackA (SPN034183_18040).

Further reactions
Phosphoenolpyruvate => Oxaloacetate. Orthophosphate + Oxaloacetate <=> H2O + Phosphoenolpyruvate + CO2 (R00345, EC 4.1.1.31). Catalysed by phosphoenolpyruvate carboxylase: ppc (SPN034183_09790).
Phosphoenolpyruvate => Pyruvate. ATP + Pyruvate <=> ADP + Phosphoenolpyruvate (R00200, EC 2.7.1.40). Catalysed by pyruvate kinase: pyk (SPN034183_08050).
Pyruvate => Acetyl phosphate. Pyruvate + Orthophosphate + Oxygen <=> Acetyl phosphate + Hydrogen peroxide + CO2 (R00207, EC 1.2.3.3). Catalysed by pyruvate oxidase: spxB (SPN034183_06630).
Acetyl phosphate => Acetate. Acetyl phosphate + H2O <=> Acetate + Orthophosphate (R00317, EC 3.6.1.7). Catalysed by acylphosphatase: SPN034183_17370.
Acetyl-CoA + Formate <=> Pyruvate. Acetyl-CoA + Formate <=> CoA + Pyruvate (R00212, EC 2.3.1.54). Catalysed by formate C-acetyltransferase: pfl (SPN034183_04470).
Acetyl-CoA => Malonyl-CoA. ATP + Acetyl-CoA + HCO3- <=> ADP + Orthophosphate + Malonyl-CoA (R00742, EC 6.4.1.2). Catalysed by acetyl-CoA carboxylase, biotin carboxylase subunit: accC (SPN034183_04170); acetyl-CoA carboxylase carboxyl transferase subunit alpha: accA (SPN034183_04190); acetyl-CoA carboxylase carboxyl transferase subunit beta: accD (SPN034183_04180); acetyl-CoA carboxylase biotin carboxyl carrier protein: fabE (SPN034183_04150).
Phosphoenolpyruvate => Pyruvate. Nucleoside triphosphate + Pyruvate <=> NDP + Phosphoenolpyruvate (R02320, EC 2.7.1.40). Catalysed by pyruvate kinase: pyk.
(S)-Lactate <=> Pyruvate. (S)-Lactate + NAD+ <=> Pyruvate + NADH + H+ (R00703, EC 1.1.1.27). Catalysed by L-lactate dehydrogenase: ldh (SPN034183_10910).
Acetaldehyde <=> Acetyl-CoA. Acetaldehyde + CoA + NAD+ <=> Acetyl-CoA + NADH + H+ (R00228, EC 1.2.1.10). Catalysed by acetaldehyde dehydrogenase / alcohol dehydrogenase: adhE (SPN034183_17870).
Ethanol <=> Acetaldehyde. Ethanol + NAD+ <=> Acetaldehyde + NADH + H+ (R00754, EC 1.1.1.1). Catalysed by acetaldehyde dehydrogenase / alcohol dehydrogenase: adhE; alcohol dehydrogenase, propanol-preferring: adhP (SPN034183_03090).
(R)-S-Lactoylglutathione => (R)-Lactate. (R)-S-Lactoylglutathione + H2O <=> Glutathione + (R)-Lactate (R01736, EC 3.1.2.6). Catalysed by hydroxyacylglutathione hydrolase: SPN034183_14420.
(R)-S-Lactoylglutathione <=> Methylglyoxal. (R)-S-Lactoylglutathione <=> Glutathione + Methylglyoxal (R02530, EC 4.4.1.5). Catalysed by lactoylglutathione lyase: gloA (SPN034183_08620).

Modules complete in this genome
Phosphate acetyltransferase-acetate kinase pathway, acetyl-CoA => acetate (M00579)
Pyruvate oxidation, pyruvate => acetyl-CoA (M00307)
